One subsystem of SRR9221990.asm1 (Gibbons-Lab/2021_microbiome_course_data), a genome-scale metabolic model of an organism or community that the file does not name: 3 reactions and 1 gene.
The model file names no subsystems; reactions are grouped by the subsystem or pathway that their identifiers have in BiGG, VMH, KEGG or MetaCyc, so a group may be only a fragment of its pathway.

1. Fatty acid  CoA ligase  hexadecanoate, EC 6.2.1.3
   ATP + Coenzyme A + Hexadecanoate (n-C16:0) => AMP + Palmitoyl-CoA (n-C16:0CoA) + Diphosphate  (cytosol)
   Genes: k141_286_10

2. Fatty acid  CoA ligase  hexadecenoate
   ATP + Coenzyme A + Hexadecenoate (n-C16:1) => AMP + Hexadecenoyl-CoA (n-C16:1CoA) + Diphosphate  (cytosol)
   Genes: k141_286_10

3. Fatty acid  CoA ligase  octadecenoate
   ATP + Coenzyme A + Octadecenoate (n-C18:1) => AMP + Octadecenoyl-CoA (n-C18:1CoA) + Diphosphate  (cytosol)
   Genes: k141_286_10

Subsystem: Fatty acid activation